Biosynthesis of unsaturated fatty acids in Pantoea agglomerans 299R
Subsystem of Pantoea_agglomerans_299R_SEED_model (roschlec/phdproject), a genome-scale metabolic model of Pantoea agglomerans 299R. It holds 10 reactions and 1 gene.
The model file names no subsystems; reactions are grouped by the subsystem or pathway that their identifiers have in BiGG, VMH, KEGG or MetaCyc, so a group may be only a fragment of its pathway.

reaction | equation | compartment | EC | gene rule | PMID
rxn11726 | H2O + (7Z,10Z,13Z,16Z)-Docosatetraenoyl-CoA ⇌ CoA + 2 H+ + Adrenic acid | cytosol_0 | 3.1.2.- | fig|6666666.267997.peg.3394 | -
rxn11723 | H2O + Nervonoyl-CoA ⇌ CoA + 2 H+ + Nervonic acid | cytosol_0 | 3.1.2.- | fig|6666666.267997.peg.3394 | -
rxn11724 | H2O + (7Z,10Z,13Z,16Z,19Z)-Docosapentaenoyl-CoA ⇌ CoA + 2 H+ + Docosapentaenoic acid | cytosol_0 | 3.1.2.- | fig|6666666.267997.peg.3394 | -
rxn11721 | H2O + Icosenoyl-CoA ⇌ CoA + 2 H+ + Icosenoic acid | cytosol_0 | 3.1.2.- | fig|6666666.267997.peg.3394 | -
rxn11719 | H2O + Behenoyl-CoA ⇌ CoA + H+ + Docosanoate | cytosol_0 | 3.1.2.- | fig|6666666.267997.peg.3394 | -
rxn11722 | H2O + Docosenoyl-CoA ⇌ CoA + 2 H+ + Erucic acid | cytosol_0 | 3.1.2.- | fig|6666666.267997.peg.3394 | -
rxn11801 | H2O + (13Z,16Z)-Docosadi-13,16-enoyl-CoA ⇌ CoA + 2 H+ + 13,16-Docosadienoic acid | cytosol_0 | 3.1.2.- | fig|6666666.267997.peg.3394 | -
rxn11727 | H2O + (11Z,14Z,17Z)-Icosatrienoyl-CoA ⇌ CoA + 2 H+ + ETA | cytosol_0 | 3.1.2.- | fig|6666666.267997.peg.3394 | -
rxn11720 | H2O + Lignoceroyl-CoA ⇌ CoA + 2 H+ + tetracosanoate | cytosol_0 | 3.1.2.- | fig|6666666.267997.peg.3394 | -
rxn11725 | H2O + (11Z,14Z)-Icosadienoyl-CoA ⇌ CoA + 2 H+ + Icosadienoic acid | cytosol_0 | 3.1.2.- | fig|6666666.267997.peg.3394 | -